Organism: Homo sapiens
Category: Metabolite Pathway / Metabolic

Summary:
A triglyceride (TG, triacylglycerol, TAG, or triacylglyceride) is an ester derived from glycerol and three fatty acids. Triglycerides are the main constituents of body fat in humans and other animals, as well as vegetable fat. They are also present in the blood to enable the bidirectional transference of adipose fat and blood glucose from the liver, and are a major component of human skin oils. (Wikipedia) De novo biosynthesis of triglycerides is also known as the phosphatidic acid pathway, and it is mainly associated with the liver and adipose tissue. All membrane-localized enzymes are coloured dark green in the image. First, dihydroxyacetone phosphate (or glycerone phosphate) from glycolysis is used by the cytosolic enzyme glycerol-3-phosphate dehydrogenase [NAD(+)] to synthesize sn-glycerol 3-phosphate. Second, the mitochondrial outer membrane enzyme glycerol-3-phosphate acyltransferase esterifies an acyl-group to the sn-1 position of sn-glycerol 3-phosphate to form 1-acyl-sn-glycerol 3-phosphate (lysophosphatidic acid or LPA). The next three steps are localized to the endoplasmic reticulum membrane. The enzyme 1-acyl-sn-glycerol-3-phosphate acyltransferase converts LPA into phosphatidic acid (1,2-diacyl-sn-glycerol 3-phosphate) by esterifying an acyl-group to the sn-2 position of the glycerol backbone. Next, magnesium-dependent phosphatidate phosphatase catalyzes the conversion of phosphatidic acid into diacylglycerol. Last, the enzyme diacylglycerol O-acyltransferase synthesizes triacylglycerol from diacylglycerol and a fatty acyl-CoA.

Reactions and transport:
1. NADH + Dihydroxyacetone phosphate + Hydrogen Ion => NAD + Glycerol 3-phosphate; catalysed by Glycerol-3-phosphate dehydrogenase [NAD(+)], cytoplasmic (GPD1)
2. Decanoyl-CoA + Glycerol 3-phosphate => Coenzyme A + LPA(10:0/0:0); catalysed by Glycerol-3-phosphate acyltransferase 1, mitochondrial (GPAM)
3. Tridecanoyl-CoA + LPA(10:0/0:0) => Coenzyme A + PA(10:0/13:0); catalysed by 1-acyl-sn-glycerol-3-phosphate acyltransferase alpha (AGPAT1)
4. Water + PA(10:0/13:0) => DG(10:0/13:0/0:0) + Phosphate; catalysed by Phosphatidate phosphatase LPIN1 (LPIN1)
5. Isotetracosanoyl-CoA + DG(10:0/13:0/0:0) => Coenzyme A + TG(10:0/13:0/i-24:0); catalysed by Diacylglycerol O-acyltransferase 1 (DGAT1)

Linked pathways:
Glycolysis via Dihydroxyacetone phosphate

Proteins:
Glycerol-3-phosphate acyltransferase 1, mitochondrial (GPAM, Q9HCL2); Glycerol-3-phosphate dehydrogenase [NAD(+)], cytoplasmic (GPD1, P21695); 1-acyl-sn-glycerol-3-phosphate acyltransferase alpha (AGPAT1, Q99943); Diacylglycerol O-acyltransferase 1 (DGAT1, O75907); Phosphatidate phosphatase LPIN1 (LPIN1, Q14693)

Metabolites:
Coenzyme A; DG(10:0/13:0/0:0); Decanoyl-CoA; Dihydroxyacetone phosphate; Glycerol 3-phosphate; Hydrogen Ion; Isotetracosanoyl-CoA; LPA(10:0/0:0); NAD; NADH; PA(10:0/13:0); Phosphate; TG(10:0/13:0/i-24:0); Tridecanoyl-CoA; Water

References:
PMID 18238778, PMID 21873652, PMID 16214399, PMID 8944226, PMID 24549054, PMID 7772607, PMID 14702039, PMID 17974005

Pathway: De Novo Triacylglycerol Biosynthesis TG(10:0/13:0/i-24:0) (SMP0031751, PW032650)